Path2Models BMID000000141583: Ether lipid metabolism
Organism: Helicobacter felis (strain ATCC 49179 / NCTC 12436 / CS1)
4 reactions and 1 gene.
The model assigns no subsystems; reactions are grouped by the KEGG pathway of their KEGG reaction, so a group may be only a fragment of its pathway. Arrows are two-way because the pipeline did not curate directions.

- 1-alkyl-sn-glycero-3-phosphocholine + fatty acid anion <-> 2-acyl-1-alkyl-sn-glycero-3-phosphocholine + H2O in the intracellular. Plasmanylcholine 2-acylhydrolase (EC 3.1.1.4), encoded by HFELIS_RS01335 [HFELIS_02840].
- 1-alkyl-sn-glycero-3-phosphocholine + acyl-CoA <-> CoA + 2-acyl-1-alkyl-sn-glycero-3-phosphocholine in the intracellular. Acyl-CoA:1-alkyl-sn-glycero-3-phosphocholine O-acyltransferase (EC 2.3.1.23, 2.3.1.63), encoded by HFELIS_RS01335 [HFELIS_02840].
- 1-(alk-1-enyl)-sn-glycero-3-phosphoethanolamine + fatty acid anion <-> 1-(alk-1-enyl)-2-acyl-sn-glycero-3-phosphoethanolamine + H2O in the intracellular. Plasmenylethanolamine 2-acylhydrolase (EC 3.1.1.4), encoded by HFELIS_RS01335 [HFELIS_02840].
- CoA + 1-(alk-1-enyl)-2-acyl-sn-glycero-3-phosphoethanolamine <-> acyl-CoA + 1-(alk-1-enyl)-sn-glycero-3-phosphoethanolamine in the intracellular. Acyl-CoA:1-alkenylglycerophosphoethanolamine O-acyltransferase (EC 2.3.1.121), encoded by HFELIS_RS01335 [HFELIS_02840].